Purine synthesis in Escherichia coli 97 0246
Subsystem of AGORA2 Escherichia coli 97 0246, a genome-scale metabolic model of Escherichia coli 97 0246, version 2.01. It holds 13 reactions and 13 genes.

reaction | equation | compartment | EC | gene rule | PMID
adenylsuccinate lyase | N6-(1,2-Dicarboxyethyl)-AMP <-> AMP + Fumarate | cytosol | 4.3.2.2 | (WP_000423729.1 or EC970246_RS08655) or (EC970246_RS08655 or WP_000423729.1) | -
adenylosuccinate lyase | (S)-2-[5-Amino-1-(5-phospho-D-ribosyl)imidazole-4-carboxamido]succinate <-> 5-Amino-1-(5-Phospho-D-ribosyl)imidazole-4-carboxamide + Fumarate | cytosol | 4.3.2.2 | (EC970246_RS08655 or WP_000423729.1) or (EC970246_RS08655 or WP_000423729.1) | -
Phosphoribosylaminoimidazolecarboxamide Formyltransferase | 10-Formyltetrahydrofolate + 5-Amino-1-(5-Phospho-D-ribosyl)imidazole-4-carboxamide <-> 5-Formamido-1-(5-phospho-D-ribosyl)imidazole-4-carboxamide + 5,6,7,8-Tetrahydrofolate | cytosol | 2.1.2.3 | 869670.4.5377_12.peg | -
IMP Cyclohydrolase | H2O + IMP <-> 5-Formamido-1-(5-phospho-D-ribosyl)imidazole-4-carboxamide | cytosol | 2.1.2.3, 3.5.4.10 | 869670.4.5377_12.peg | -
Glutamine Phosphoribosyldiphosphate Amidotransferase | L-glutamine + H2O + 5-Phospho-alpha-D-ribose 1-diphosphate -> L-glutamate + Diphosphate + 5-Phospho-beta-D-ribosylamine | cytosol | 2.4.2.14 | 869670.4.1665.peg | -
phosphoribosylglycinamide synthetase | ATP + Glycine + 5-Phospho-beta-D-ribosylamine -> ADP + N1-(5-Phospho-D-ribosyl)glycinamide + H+ + phosphate | cytosol | 6.3.4.13 | 869670.4.5376.peg | -
phosphoribosylglycinamide formyltransferase, irreversible | 10-Formyltetrahydrofolate + N1-(5-Phospho-D-ribosyl)glycinamide -> N2-Formyl-N1-(5-phospho-D-ribosyl)glycinamide + H+ + 5,6,7,8-Tetrahydrofolate | cytosol | 2.1.2.2 | 869670.4.1837_3.peg | -
Phosphoribosylformylglycinamidine Synthase | ATP + N2-Formyl-N1-(5-phospho-D-ribosyl)glycinamide + L-glutamine + H2O -> ADP + 2-(Formamido)-N1-(5-phospho-D-ribosyl)acetamidine + L-glutamate + H+ + phosphate | cytosol | 6.3.5.3 | 869670.4.1900_5_6.peg or 869670.4.1900_5_6.peg | -
phosphoribosylaminoimidazole synthase | ATP + 2-(Formamido)-N1-(5-phospho-D-ribosyl)acetamidine -> ADP + 5-amino-1-(5-phospho-D-ribosyl)imidazole + 2 H+ + phosphate | cytosol | 6.3.3.1 | 869670.4.1836_8.peg | -
Phosphoribosylaminoimidazole carboxylase | 5-amino-1-(5-phospho-D-ribosyl)imidazole + ATP + Bicarbonate -> 5-amino-1-(5-phospho-D-ribosyl)imidazole-4-carboxylate + ADP + H+ + phosphate | cytosol | 4.1.1.21 | 869670.4.682_9.peg | -
phosphoribosylaminoimidazolesuccinocarboxamide synthase | 5-amino-1-(5-phospho-D-ribosyl)imidazole-4-carboxylate + L-aspartate + ATP -> (S)-2-[5-Amino-1-(5-phospho-D-ribosyl)imidazole-4-carboxamido]succinate + ADP + H+ + phosphate | cytosol | 6.3.2.6 | 869670.4.1809_10.peg | -
GAR transformylase-T | ATP + Formate + N1-(5-Phospho-D-ribosyl)glycinamide -> ADP + N2-Formyl-N1-(5-phospho-D-ribosyl)glycinamide + H+ + phosphate | cytosol | 2.1.2.- | WP_000173484.1 or EC970246_RS22050 | -
Insosine Kinase | ATP + Inosine -> ADP + H+ + IMP | cytosol | 2.7.1.73 | EC970246_RS22780 | -